A KEGG organism pathway
Organism: Rhizoctonia solani (Eukaryotes > Fungi > Basidiomycetes > Agaricomycetes)
The steps and any description are KEGG's general ones. This genome's genes are matched to them by orthology.
Only part of this genome's gene assignments is listed here. (part 7 of 8)

## Further reactions
L-Kynurenine <=> 4-(2-Aminophenyl)-2,4-dioxobutanoate. L-Kynurenine + 2-Oxoglutarate <=> 4-(2-Aminophenyl)-2,4-dioxobutanoate + L-Glutamate (R01956, EC 2.6.1.7). Catalysed by kynurenine aminotransferase: RhiXN_03984.
3-Hydroxyanthranilate <=> Cinnavalininate. 2 3-Hydroxyanthranilate + 4 Oxygen <=> Cinnavalininate + 2 Superoxide + 2 Hydrogen peroxide + 2 H+ (R02670, EC 1.11.1.6). Catalysed by catalase: RhiXN_05999.
Nicotinate D-ribonucleotide <=> Nicotinate. Nicotinate D-ribonucleotide + Diphosphate + ADP + Orthophosphate <=> Nicotinate + 5-Phospho-alpha-D-ribose 1-diphosphate + ATP + H2O + H+ (R01724, EC 6.3.4.21). Catalysed by nicotinate phosphoribosyltransferase: RhiXN_03195.
Nicotinate <=> Nicotinamide. Nicotinamide + H2O <=> Nicotinate + Ammonia (R01268, EC 3.5.1.19). Catalysed by nicotinamidase: RhiXN_04254.
Nicotinate D-ribonucleotide <=> Deamino-NAD+. Deamino-NAD+ + H2O <=> AMP + Nicotinate D-ribonucleotide (R03004, EC 3.6.1.22). Catalysed by NAD+ diphosphatase: RhiXN_00742.
Nicotinate D-ribonucleotide <=> Nicotinate D-ribonucleoside. Nicotinate D-ribonucleotide + H2O <=> Nicotinate D-ribonucleoside + Orthophosphate (R03346, EC 3.1.3.5). Catalysed by 5'-nucleotidase: RhiXN_02868.
Nicotinate D-ribonucleoside <=> Nicotinate. Nicotinate D-ribonucleoside + Orthophosphate <=> Nicotinate + alpha-D-Ribose 1-phosphate + H+ (R02295, EC 2.4.2.1). Catalysed by purine-nucleoside phosphorylase: RhiXN_06661.
Nicotinate D-ribonucleotide <=> Nicotinate D-ribonucleoside. Nicotinate D-ribonucleotide + ADP <=> Nicotinate D-ribonucleoside + ATP (R03347, EC 2.7.1.173). Catalysed by nicotinamide/nicotinate riboside kinase: RhiXN_06503.
NAD+ <=> NADP+. ATP + NAD+ <=> ADP + NADP+ (R00104, EC 2.7.1.23). Catalysed by NAD+ kinase: RhiXN_07042, RhiXN_10492.
NAD+ <=> Nicotinamide. NAD+ + Histone N6-acetyl-L-lysine + H2O <=> Nicotinamide + Histone-L-lysine + O-Acetyl-ADP-ribose + H+ (R10633, EC 2.3.1.286). Catalysed by NAD-dependent protein deacetylase SIR2: RhiXN_08689; NAD-dependent protein deacetylase/lipoamidase sirtuin 4: RhiXN_04681; NAD-dependent protein deacetylase sirtuin 5: RhiXN_02091.
NAD+ <=> Nicotinamide. NAD+ + Protein N6-acetyl-L-lysine + H2O <=> Nicotinamide + Protein lysine + O-Acetyl-ADP-ribose + H+ (R10634, EC 2.3.1.286). Catalysed by NAD-dependent protein deacetylase SIR2: RhiXN_08689; NAD-dependent protein deacetylase/lipoamidase sirtuin 4: RhiXN_04681; NAD-dependent protein deacetylase sirtuin 5: RhiXN_02091.
NAD+ <=> NADP+. NADPH + NAD+ + H+ <=> NADP+ + NADH + H+ (R13176, EC 7.1.1.1). Catalysed by proton-translocating NAD(P)+ transhydrogenase: RhiXN_11551.
dGDP <=> dGTP. dGTP + Pyruvate <=> dGDP + Phosphoenolpyruvate (R01858, EC 2.7.1.40). Catalysed by pyruvate kinase: RhiXN_00816.
dGDP <=> dGMP. ATP + dGMP <=> ADP + dGDP (R02090, EC 2.7.4.8). Catalysed by guanylate kinase: RhiXN_09306.
dCDP <=> dCMP. ATP + dCMP <=> ADP + dCDP (R01665, EC 2.7.4.14). Catalysed by UMP-CMP kinase: RhiXN_02278.
Links Enzyme N6-(lipoyl)lysine + 4-Methyl-2-oxopentanoate and [Dihydrolipoyllysine-residue (2-methylpropanoyl)transferase] S-(3-methylbutanoyl)dihydrolipoyllysine. 4-Methyl-2-oxopentanoate + Enzyme N6-(lipoyl)lysine <=> [Dihydrolipoyllysine-residue (2-methylpropanoyl)transferase] S-(3-methylbutanoyl)dihydrolipoyllysine + CO2 (R01702, EC 1.2.4.4). Catalysed by 2-oxoisovalerate dehydrogenase E1 component subunit alpha: RhiXN_01954; 2-oxoisovalerate dehydrogenase E1 component subunit beta: RhiXN_01575.
1,4-beta-D-Mannan <=> D-Mannose. 1,4-beta-D-Mannan + (n-1) H2O <=> n D-Mannose (R01332, EC 3.2.1.78). Catalysed by mannan endo-1,4-beta-mannosidase: RhiXN_06476, RhiXN_06477, RhiXN_11132.
Formate <=> CO2. Formate + NAD+ <=> H+ + CO2 + NADH (R00519, EC 1.17.1.9). Catalysed by formate dehydrogenase: RhiXN_06281, RhiXN_06285.
Oxalate <=> Oxalyl-CoA. ATP + Oxalate + CoA <=> AMP + Diphosphate + Oxalyl-CoA (R01558, EC 6.2.1.8). Catalysed by oxalate---CoA ligase: RhiXN_00693.
L-Arginine <=> N(omega)-Hydroxyarginine. L-Arginine + Oxygen + NADPH + H+ <=> N(omega)-Hydroxyarginine + NADP+ + H2O (R00558, EC 1.14.13.39). Catalysed by nitric-oxide synthase, inducible: RhiXN_05970.
N(omega)-Hydroxyarginine <=> Nitric oxide. NADPH + 2 N(omega)-Hydroxyarginine + 2 Oxygen + H+ <=> NADP+ + 2 Nitric oxide + 2 L-Citrulline + 2 H2O (R00111, EC 1.14.13.39). Catalysed by nitric-oxide synthase, inducible: RhiXN_05970.
4-Guanidinobutanamide <=> 4-Guanidinobutanoate. 4-Guanidinobutanamide + H2O <=> 4-Guanidinobutanoate + Ammonia (R03180, EC 3.5.1.4). Catalysed by amidase: RhiXN_06011, RhiXN_06013, RhiXN_07738, RhiXN_07760, RhiXN_07764, RhiXN_08908, RhiXN_09730, RhiXN_11711.
D-Arginine <=> 5-Guanidino-2-oxopentanoate. D-Arginine + H2O + Oxygen <=> 5-Guanidino-2-oxopentanoate + Ammonia + Hydrogen peroxide (R02923, EC 1.4.3.3). Catalysed by D-amino-acid oxidase: RhiXN_08683.
L-Citrulline <=> L-Arginine. 2 L-Arginine + 4 Oxygen + 3 NADPH + 3 H+ <=> 2 Nitric oxide + 2 L-Citrulline + 3 NADP+ + 4 H2O (R00557, EC 1.14.13.39). Catalysed by nitric-oxide synthase, inducible: RhiXN_05970.
Pyridoxal phosphate <=> Pyridoxamine phosphate. Pyridoxamine phosphate + H2O + Oxygen <=> Pyridoxal phosphate + Ammonia + Hydrogen peroxide (R00277, EC 1.4.3.5). Catalysed by pyridoxamine 5'-phosphate oxidase: RhiXN_09748.
Pyridoxamine phosphate <=> Pyridoxamine. ATP + Pyridoxamine <=> ADP + Pyridoxamine phosphate (R02493, EC 2.7.1.35). Catalysed by pyridoxine kinase: RhiXN_04784.
Pyridoxamine phosphate <=> Pyridoxamine. Pyridoxamine + Orthophosphate <=> Pyridoxamine phosphate + H2O (R02494, EC 3.1.3.74). Catalysed by pyridoxal phosphate phosphatase PHOSPHO2: RhiXN_06435.
D-Gluconic acid <=> D-Glucono-1,5-lactone. D-Glucono-1,5-lactone + H2O <=> D-Gluconic acid (R01519, EC 3.1.1.17). Catalysed by gluconolactonase: RhiXN_08952, RhiXN_12198.
D-Gluconic acid <=> 6-Phospho-D-gluconate. ATP + D-Gluconic acid <=> ADP + 6-Phospho-D-gluconate (R01737, EC 2.7.1.12). Catalysed by gluconokinase: RhiXN_08919.
2-Dehydro-3-deoxy-D-gluconate <=> (4S)-4,6-Dihydroxy-2,5-dioxohexanoate. 2-Dehydro-3-deoxy-D-gluconate + NAD+ <=> (4S)-4,6-Dihydroxy-2,5-dioxohexanoate + NADH + H+ (R01542, EC 1.1.1.127). Catalysed by 2-dehydro-3-deoxy-D-gluconate 5-dehydrogenase: RhiXN_00275.
O-Phospho-L-serine <=> L-Cysteine. O-Phospho-L-serine + Hydrogen sulfide <=> L-Cysteine + Orthophosphate (R07274, EC 2.5.1.47). Catalysed by cysteine synthase: RhiXN_06359, RhiXN_06731.
Thiamine <=> 5-(2-Hydroxyethyl)-4-methylthiazole + 4-Amino-5-hydroxymethyl-2-methylpyrimidine. Thiamine + H2O <=> 4-Amino-5-hydroxymethyl-2-methylpyrimidine + 5-(2-Hydroxyethyl)-4-methylthiazole + H+ (R02133, EC 3.5.99.2). Catalysed by hydroxymethylpyrimidine/phosphomethylpyrimidine kinase / thiaminase: RhiXN_01466.
4-Amino-5-aminomethyl-2-methylpyrimidine <=> 4-Amino-5-hydroxymethyl-2-methylpyrimidine. 4-Amino-5-aminomethyl-2-methylpyrimidine + H2O <=> 4-Amino-5-hydroxymethyl-2-methylpyrimidine + Ammonia (R09993, EC 3.5.99.2). Catalysed by hydroxymethylpyrimidine/phosphomethylpyrimidine kinase / thiaminase: RhiXN_01466.
Androstenedione <=> 5alpha-Androstane-3,17-dione. 5alpha-Androstane-3,17-dione + NADP+ <=> Androstenedione + NADPH + H+ (R10242, EC 1.3.1.22). Catalysed by 3-oxo-5-alpha-steroid 4-dehydrogenase 1: RhiXN_07723.
Estrone <=> Estradiol-17beta. Estradiol-17beta + NAD+ <=> Estrone + NADH + H+ (R02352, EC 1.1.1.62). Catalysed by 17beta-estradiol 17-dehydrogenase / very-long-chain 3-oxoacyl-CoA reductase: RhiXN_07437.
Estriol <=> 16alpha-Hydroxyestrone. Estriol + NAD+ <=> 16alpha-Hydroxyestrone + NADH + H+ (R04681, EC 1.1.1.62). Catalysed by 17beta-estradiol 17-dehydrogenase / very-long-chain 3-oxoacyl-CoA reductase: RhiXN_07437.
Estriol <=> 16alpha-Hydroxyestrone. Estriol + NADP+ <=> 16alpha-Hydroxyestrone + NADPH + H+ (R04682, EC 1.1.1.62). Catalysed by 17beta-estradiol 17-dehydrogenase / very-long-chain 3-oxoacyl-CoA reductase: RhiXN_07437.
Estrone <=> Estradiol-17beta. Estradiol-17beta + NADP+ <=> Estrone + NADPH + H+ (R02353, EC 1.1.1.62). Catalysed by 17beta-estradiol 17-dehydrogenase / very-long-chain 3-oxoacyl-CoA reductase: RhiXN_07437.
dTMP <=> dTDP. dTDP + H2O <=> dTMP + Orthophosphate (R02092, EC 3.6.1.5). Catalysed by Golgi apyrase: RhiXN_04466.
dTDP <=> dTTP. dTTP + H2O <=> dTDP + Orthophosphate (R02095, EC 3.6.1.5). Catalysed by Golgi apyrase: RhiXN_04466.
Thymidine <=> dTMP. dTMP + H2O <=> Thymidine + Orthophosphate (R01569, EC 3.1.3.5, 3.1.3.89). Catalysed by 5'-nucleotidase: RhiXN_02868; 5'-deoxynucleotidase: RhiXN_05053.
8-Amino-7-oxononanoate <=> 7,8-Diaminononanoate. Spermidine + 8-Amino-7-oxononanoate <=> N-(3-Aminopropyl)-4-aminobutanal + 7,8-Diaminononanoate (R13517, EC 2.6.1.127). Catalysed by bifunctional dethiobiotin synthetase / spermidine---8-amino-7-oxononanoate transaminase: RhiXN_02950.
7,8-Diaminononanoate <=> 8-Amino-7-(carboxyamino)nonanoate. 7,8-Diaminononanoate + CO2 <=> 8-Amino-7-(carboxyamino)nonanoate (R12933, EC 6.3.3.3). Catalysed by bifunctional dethiobiotin synthetase / spermidine---8-amino-7-oxononanoate transaminase: RhiXN_02950.
Biotin <=> Biotinyl-5'-AMP. ATP + Biotin <=> Diphosphate + Biotinyl-5'-AMP (R01074, EC 6.3.4.10, 6.3.4.11, 6.3.4.15, 6.3.4.9). Catalysed by biotin---protein ligase: RhiXN_10869.
Biotinyl-5'-AMP <=> Holo-[carboxylase]. Biotinyl-5'-AMP + Apo-[carboxylase] <=> AMP + Holo-[carboxylase] (R05145, EC 6.3.4.10, 6.3.4.11, 6.3.4.15, 6.3.4.9). Catalysed by biotin---protein ligase: RhiXN_10869.
Naphthalene-1,2-diol <=> 1-Hydroxy-2-naphthoate. 1-Hydroxy-2-naphthoate + NADH + H+ + Oxygen <=> Naphthalene-1,2-diol + CO2 + NAD+ + H2O (R05632, EC 1.14.13.1). Catalysed by salicylate hydroxylase: RhiXN_11181.
Salicylate <=> Catechol. Salicylate + Oxygen + NADH + H+ <=> Catechol + CO2 + NAD+ + H2O (R00818, EC 1.14.13.1). Catalysed by salicylate hydroxylase: RhiXN_11181.
Urea <=> HCO3-. Urea + 2 H2O <=> HCO3- + 2 Ammonia (R13420, EC 3.5.1.5). Catalysed by urease: RhiXN_03467.
HCO3- <=> CO2. HCO3- + H+ <=> CO2 + H2O (R10092, EC 4.2.1.1). Catalysed by carbonic anhydrase: RhiXN_05813, RhiXN_11917.
Starch <=> alpha-D-Glucose. Starch + H2O <=> D-Glucose + Starch (R01790, EC 3.2.1.3). Catalysed by glucoamylase: RhiXN_03133, RhiXN_08029, RhiXN_08281.
Starch <=> Dextrin. Starch <=> Dextrin + Maltose (R02112, EC 3.2.1.1). Catalysed by alpha-amylase: RhiXN_00479, RhiXN_03037, RhiXN_03069, RhiXN_06576, RhiXN_08930.
Maltodextrin <=> Maltose. Maltodextrin + H2O <=> Maltose (R11262, EC 3.2.1.1). Catalysed by alpha-amylase: RhiXN_00479, RhiXN_03037, RhiXN_03069, RhiXN_06576, RhiXN_08930.
Maltose <=> D-Glucose. Maltose + H2O <=> 2 D-Glucose (R00028, EC 3.2.1.20). Catalysed by alpha-glucosidase: RhiXN_01185, RhiXN_09077, RhiXN_09096.
Tetrahydrobiopterin <=> 7,8-Dihydrobiopterin. Tetrahydrobiopterin + NADP+ <=> 7,8-Dihydrobiopterin + NADPH + H+ (R11765, EC 1.5.1.3). Catalysed by dihydrofolate reductase: RhiXN_00818.
Naringenin <=> Naringenin 7-O-beta-D-glucoside. Naringenin 7-O-beta-D-glucoside + H2O <=> Naringenin + beta-D-Glucose (R13081, EC 3.2.1.21). Catalysed by beta-glucosidase: RhiXN_00975, RhiXN_01632, RhiXN_02019, RhiXN_04159, RhiXN_04601, RhiXN_05783, RhiXN_05784, RhiXN_05785, RhiXN_09433, RhiXN_09927, RhiXN_12174, RhiXN_12202.
Tyramine <=> 4-Hydroxyphenylacetaldehyde. Tyramine + H2O + Oxygen <=> 4-Hydroxyphenylacetaldehyde + Ammonia + Hydrogen peroxide (R02382, EC 1.4.3.21). Catalysed by primary-amine oxidase: RhiXN_02589.
Very-long-chain acyl-CoA <=> Very-long-chain trans-2,3-dehydroacyl-CoA. Very-long-chain acyl-CoA + NADP+ <=> Very-long-chain trans-2,3-dehydroacyl-CoA + NADPH + H+ (R10828, EC 1.3.1.93). Catalysed by very-long-chain enoyl-CoA reductase: RhiXN_03370.
1,3-Diaminopropane <=> 3-Aminopropanal. 1,3-Diaminopropane + Oxygen + H2O <=> 3-Aminopropanal + Ammonia + Hydrogen peroxide (R03139, EC 1.4.3.21). Catalysed by primary-amine oxidase: RhiXN_02589.
(S)-4-Hydroxymandelonitrile <=> Dhurrin. Dhurrin + H2O <=> (S)-4-Hydroxymandelonitrile + beta-D-Glucose (R10035, EC 3.2.1.21). Catalysed by beta-glucosidase: RhiXN_10371, RhiXN_11105; beta-glucosidase: RhiXN_00975, RhiXN_01632, RhiXN_02019, RhiXN_04159, RhiXN_04601, RhiXN_05783, RhiXN_05784, RhiXN_05785, RhiXN_09433, RhiXN_09927, RhiXN_12174, RhiXN_12202.
Sphinganine 1-phosphate <=> Ethanolamine phosphate. Sphinganine 1-phosphate <=> Ethanolamine phosphate + Hexadecanal (R02464, EC 4.1.2.27). Catalysed by sphinganine-1-phosphate aldolase: RhiXN_06422.
Sphinganine <=> Dihydroceramide. Dihydroceramide + H2O <=> Fatty acid + Sphinganine (R06518, EC 3.5.1.23). Catalysed by dihydroceramidase: RhiXN_06498; neutral ceramidase: RhiXN_07235.
Dihydroceramide <=> Phytoceramide. Dihydroceramide + 2 Ferrocytochrome b5 + Oxygen + 2 H+ <=> Phytoceramide + 2 Ferricytochrome b5 + H2O (R06526, EC 1.14.18.5). Catalysed by sphinganine C4-monooxygenase: RhiXN_04837.
Sphinganine <=> Phytosphingosine. Sphinganine + 2 Ferrocytochrome b5 + Oxygen + 2 H+ <=> Phytosphingosine + 2 Ferricytochrome b5 + H2O (R06525, EC 1.14.18.5). Catalysed by sphinganine C4-monooxygenase: RhiXN_04837.
Phytosphingosine <=> Phytoceramide. C26-CoA + Phytosphingosine <=> CoA + Phytoceramide (R06527, EC 2.3.1.297). Catalysed by very-long-chain ceramide synthase: RhiXN_00447, RhiXN_04515, RhiXN_06387.
Phytosphingosine <=> Phytoceramide. Phytoceramide + H2O <=> Fatty acid + Phytosphingosine (R06528, EC 3.5.1.23). Catalysed by neutral ceramidase: RhiXN_07235.
N-Acylsphingosine <=> Sphingomyelin. Sphingomyelin + H2O <=> N-Acylsphingosine + Choline phosphate (R02541, EC 3.1.4.12). Catalysed by sphingomyelin phosphodiesterase 2: RhiXN_09740, RhiXN_09766.
S-(Hydroxymethyl)glutathione <=> S-Formylglutathione. S-(Hydroxymethyl)glutathione + NAD+ <=> S-Formylglutathione + NADH + H+ (R06983, EC 1.1.1.284). Catalysed by S-(hydroxymethyl)glutathione dehydrogenase / alcohol dehydrogenase: RhiXN_04005.
Dopamine <=> 3,4-Dihydroxyphenylacetaldehyde. Dopamine + H2O + Oxygen <=> 3,4-Dihydroxyphenylacetaldehyde + Ammonia + Hydrogen peroxide (R04300, EC 1.4.3.21). Catalysed by primary-amine oxidase: RhiXN_02589.
5-Oxoproline <=> L-Glutamate. ATP + 5-Oxoproline + 2 H2O <=> ADP + Orthophosphate + L-Glutamate (R00251, EC 3.5.2.9). Catalysed by 5-oxoprolinase (ATP-hydrolysing): RhiXN_07807.
Propanoate <=> Propanoyl-CoA. ATP + Propanoate + CoA <=> AMP + Diphosphate + Propanoyl-CoA (R00925, EC 6.2.1.1). Catalysed by acetyl-CoA synthetase: RhiXN_11151.
Propanoate <=> Propanoyl phosphate. ATP + Propanoate <=> ADP + Propanoyl phosphate (R01353, EC 2.7.2.1). Catalysed by acetate kinase: RhiXN_09252.
D-Tagatose 6-phosphate <=> D-Tagatose 1,6-bisphosphate. D-Tagatose 6-phosphate + ATP <=> D-Tagatose 1,6-bisphosphate + ADP (R03236, EC 2.7.1.11). Catalysed by 6-phosphofructokinase 1: RhiXN_02939.
D-Tagatose 6-phosphate <=> D-Tagatose 1,6-bisphosphate. CTP + D-Tagatose 6-phosphate <=> CDP + D-Tagatose 1,6-bisphosphate (R03237, EC 2.7.1.11). Catalysed by 6-phosphofructokinase 1: RhiXN_02939.
D-Tagatose 6-phosphate <=> D-Tagatose 1,6-bisphosphate. UTP + D-Tagatose 6-phosphate <=> UDP + D-Tagatose 1,6-bisphosphate (R03238, EC 2.7.1.11). Catalysed by 6-phosphofructokinase 1: RhiXN_02939.
D-Tagatose 6-phosphate <=> D-Tagatose 1,6-bisphosphate. ITP + D-Tagatose 6-phosphate <=> IDP + D-Tagatose 1,6-bisphosphate (R03239, EC 2.7.1.11). Catalysed by 6-phosphofructokinase 1: RhiXN_02939.
myo-Inositol 4-phosphate <=> myo-Inositol. myo-Inositol 4-phosphate + H2O <=> myo-Inositol + Orthophosphate (R01186, EC 3.1.3.25). Catalysed by myo-inositol-1(or 4)-monophosphatase: RhiXN_09815.
Glycerone <=> Glycerol. Glycerol + NADP+ <=> Glycerone + NADPH + H+ (R01039, EC 1.1.1.156). Catalysed by glycerol 2-dehydrogenase (NADP+): RhiXN_00273, RhiXN_04128, RhiXN_07328, RhiXN_07329.
4-Aminobutyraldehyde <=> 4-Aminobutanoate. 4-Aminobutyraldehyde + NADP+ + H2O <=> 4-Aminobutanoate + NADPH + H+ (R01986, EC 1.2.1.3). Catalysed by aldehyde dehydrogenase (NAD+): RhiXN_00610, RhiXN_00630, RhiXN_01195, RhiXN_01196; aldehyde dehydrogenase family 7 member A1: RhiXN_11030.
4-Aminobutyraldehyde <=> 4-Aminobutanoate. 4-Aminobutyraldehyde + NAD+ + H2O <=> 4-Aminobutanoate + NADH + H+ (R02549, EC 1.2.1.3). Catalysed by aldehyde dehydrogenase (NAD+): RhiXN_00610, RhiXN_00630, RhiXN_01195, RhiXN_01196; aldehyde dehydrogenase family 7 member A1: RhiXN_11030.
N-Methylputrescine <=> 1-Methylpyrrolinium. N-Methylputrescine + Oxygen + H+ <=> 1-Methylpyrrolinium + Hydrogen peroxide + Ammonia (R04027, EC 1.4.3.21). Catalysed by primary-amine oxidase: RhiXN_02589.
5-Hydroxy-L-tryptophan <=> 5-Hydroxyindolepyruvate. 5-Hydroxy-L-tryptophan + 2-Oxoglutarate <=> 5-Hydroxyindolepyruvate + L-Glutamate (R02700, EC 2.6.1.27). Catalysed by tryptophan aminotransferase: RhiXN_03665.
5-Hydroxy-L-tryptophan <=> 5-Hydroxy-N-formylkynurenine. 5-Hydroxy-L-tryptophan + Oxygen <=> 5-Hydroxy-N-formylkynurenine (R02702, EC 1.13.11.52). Catalysed by indoleamine 2,3-dioxygenase: RhiXN_02473, RhiXN_02769, RhiXN_02832, RhiXN_04477.
3,4-Dihydroxymandelaldehyde <=> 3,4-Dihydroxyphenylethyleneglycol. 3,4-Dihydroxyphenylethyleneglycol + NAD+ <=> 3,4-Dihydroxymandelaldehyde + NADH + H+ (R04880, EC 1.1.1.1). Catalysed by S-(hydroxymethyl)glutathione dehydrogenase / alcohol dehydrogenase: RhiXN_04005; alcohol dehydrogenase, propanol-preferring: RhiXN_09697, RhiXN_09734, RhiXN_09735.
L-Glutamate 5-semialdehyde <=> L-Glutamate. L-Glutamate 5-semialdehyde + NAD+ + H2O <=> L-Glutamate + NADH + H+ (R00245, EC 1.2.1.88). Catalysed by 1-pyrroline-5-carboxylate dehydrogenase: RhiXN_04594.
3'-Phosphoadenylyl sulfate <=> Adenylyl sulfate. 3'-Phosphoadenylyl sulfate + H2O <=> Adenylyl sulfate + Orthophosphate (R00508, EC 3.1.3.7). Catalysed by 3'(2'), 5'-bisphosphate nucleotidase: RhiXN_11973.
Arabinan <=> L-Arabinose. Arabinan + H2O <=> Arabinan + L-Arabinose (R01762, EC 3.2.1.55). Catalysed by alpha-L-arabinofuranosidase: RhiXN_03403, RhiXN_09620, RhiXN_09719, RhiXN_09776, RhiXN_09904.
Raffinose <=> Sucrose. Raffinose + H2O <=> D-Galactose + Sucrose (R01103, EC 3.2.1.22). Catalysed by alpha-galactosidase: RhiXN_02662, RhiXN_08389, RhiXN_09385, RhiXN_11608.
Raffinose <=> Melibiose. Raffinose + H2O <=> Melibiose + D-Fructose (R02410, EC 3.2.1.26). Catalysed by beta-fructofuranosidase: RhiXN_04776.
Melibiose <=> D-Glucose. Melibiose + H2O <=> D-Galactose + D-Glucose (R01101, EC 3.2.1.22). Catalysed by alpha-galactosidase: RhiXN_02662, RhiXN_08389, RhiXN_09385, RhiXN_11608.
Stachyose <=> D-Gal alpha 1->6D-Gal alpha 1->6D-Glucose. Stachyose + H2O <=> D-Gal alpha 1->6D-Gal alpha 1->6D-Glucose + D-Fructose (R03635, EC 3.2.1.26). Catalysed by beta-fructofuranosidase: RhiXN_04776.
D-Gal alpha 1->6D-Gal alpha 1->6D-Glucose <=> D-Galactose. D-Gal alpha 1->6D-Gal alpha 1->6D-Glucose + H2O <=> D-Galactose + Melibiose (R05549, EC 3.2.1.22). Catalysed by alpha-galactosidase: RhiXN_02662, RhiXN_08389, RhiXN_09385, RhiXN_11608.
Raffinose <=> Stachyose. Stachyose + H2O <=> Raffinose + D-Galactose (R03634, EC 3.2.1.22). Catalysed by alpha-galactosidase: RhiXN_02662, RhiXN_08389, RhiXN_09385, RhiXN_11608.
1-Alkyl-2-acylglycerol <=> 1-Alkyl-2-acylglycerophosphoethanolamine. CDP-ethanolamine + 1-Alkyl-2-acylglycerol <=> CMP + 1-Alkyl-2-acylglycerophosphoethanolamine (R06364, EC 2.7.8.1). Catalysed by ethanolaminephosphotransferase: RhiXN_09968.
sn-Glycerol 3-phosphate <=> Glycerone phosphate. sn-Glycerol 3-phosphate + NAD+ <=> Glycerone phosphate + NADH + H+ (R00842, EC 1.1.1.8). Catalysed by glycerol-3-phosphate dehydrogenase (NAD+): RhiXN_00919, RhiXN_00920.
sn-Glycerol 3-phosphate <=> Glycerol. ATP + Glycerol <=> ADP + sn-Glycerol 3-phosphate (R00847, EC 2.7.1.30). Catalysed by glycerol kinase: RhiXN_09147.
sn-Glycerol 3-phosphate <=> Glycerone phosphate. sn-Glycerol 3-phosphate + FAD <=> Glycerone phosphate + FADH2 (R00848, EC 1.1.5.3). Catalysed by glycerol-3-phosphate dehydrogenase: RhiXN_09235.
2-Acetyl-1-alkyl-sn-glycero-3-phosphocholine <=> 1-Organyl-2-lyso-sn-glycero-3-phosphocholine. Acetyl-CoA + 1-Organyl-2-lyso-sn-glycero-3-phosphocholine <=> CoA + 2-Acetyl-1-alkyl-sn-glycero-3-phosphocholine (R03437, EC 2.3.1.67). Catalysed by lysophospholipid acyltransferase: RhiXN_03881.
2-Acetyl-1-alkyl-sn-glycero-3-phosphocholine <=> 1-Organyl-2-lyso-sn-glycero-3-phosphocholine. 2-Acetyl-1-alkyl-sn-glycero-3-phosphocholine + H2O <=> 1-Organyl-2-lyso-sn-glycero-3-phosphocholine + Acetate (R04452, EC 3.1.1.47). Catalysed by platelet-activating factor acetylhydrolase: RhiXN_03891.
1,2-Diacyl-sn-glycerol <=> Triacylglycerol. Phospholipid + 1,2-Diacyl-sn-glycerol <=> Lysophospholipid + Triacylglycerol (R05333, EC 2.3.1.158). Catalysed by phospholipid:diacylglycerol acyltransferase: RhiXN_07200.
1,2-Diacyl-sn-glycerol <=> Phosphatidate. CTP + 1,2-Diacyl-sn-glycerol <=> CDP + Phosphatidate (R09944, EC 2.7.1.174). Catalysed by diacylglycerol kinase (CTP): RhiXN_10847.
cis-4-Hydroxy-D-proline <=> 1-Pyrroline-4-hydroxy-2-carboxylate. cis-4-Hydroxy-D-proline + Oxygen <=> 1-Pyrroline-4-hydroxy-2-carboxylate + Hydrogen peroxide (R04221, EC 1.4.3.3). Catalysed by D-amino-acid oxidase: RhiXN_08683.
Ethylene oxide <=> Ethylene glycol. Ethylene oxide + H2O <=> Ethylene glycol (R05842, EC 3.3.2.10). Catalysed by soluble epoxide hydrolase / lipid-phosphate phosphatase: RhiXN_03509, RhiXN_04225, RhiXN_05233, RhiXN_07686.
Methanol <=> Formaldehyde. Methanol + Oxygen <=> Formaldehyde + Hydrogen peroxide (R00608, EC 1.1.3.13). Catalysed by alcohol oxidase: RhiXN_02362, RhiXN_07502, RhiXN_11061, RhiXN_11125.
Phytic acid <=> 1-Diphosinositol pentakisphosphate. ATP + Phytic acid <=> ADP + 1-Diphosinositol pentakisphosphate (R05799, EC 2.7.4.24). Catalysed by inositol-hexakisphosphate/diphosphoinositol-pentakisphosphate 1-kinase: RhiXN_00527.
1-Diphosinositol pentakisphosphate <=> 1D-myo-Inositol 1,5-bis(diphosphate) 2,3,4,6-tetrakisphosphate. ATP + 1-Diphosinositol pentakisphosphate <=> ADP + 1D-myo-Inositol 1,5-bis(diphosphate) 2,3,4,6-tetrakisphosphate (R10548, EC 2.7.4.21). Catalysed by inositol-hexakisphosphate 5-kinase: RhiXN_03987.
Phytic acid <=> 5-PP-InsP5. ATP + Phytic acid <=> ADP + 5-PP-InsP5 (R09087, EC 2.7.4.21). Catalysed by inositol-hexakisphosphate 5-kinase: RhiXN_03987.
5-PP-InsP5 <=> 1D-myo-Inositol 1,5-bis(diphosphate) 2,3,4,6-tetrakisphosphate. ATP + 5-PP-InsP5 <=> ADP + 1D-myo-Inositol 1,5-bis(diphosphate) 2,3,4,6-tetrakisphosphate (R08964, EC 2.7.4.24). Catalysed by inositol-hexakisphosphate/diphosphoinositol-pentakisphosphate 1-kinase: RhiXN_00527.
Lactosylceramide <=> Globotriaosylceramide. H2O + Globotriaosylceramide <=> D-Galactose + Lactosylceramide (R05961, EC 3.2.1.22). Catalysed by alpha-galactosidase: RhiXN_02662, RhiXN_08389, RhiXN_09385, RhiXN_11608.
Globotriaosylceramide <=> Globoside. H2O + Globoside <=> N-Acetyl-D-galactosamine + Globotriaosylceramide (R05963, EC 3.2.1.52). Catalysed by hexosaminidase: RhiXN_09140.
GM3 <=> GM2. GM2 + H2O <=> GM3 + N-Acetyl-D-galactosamine (R06004, EC 3.2.1.52). Catalysed by hexosaminidase: RhiXN_09140.
Pectate <=> D-Galacturonate. Pectate + H2O <=> D-Galacturonate + Pectate (R01982, EC 3.2.1.15, 3.2.1.67). Catalysed by polygalacturonase: RhiXN_02361, RhiXN_02529, RhiXN_04767, RhiXN_06020, RhiXN_06451, RhiXN_07450, RhiXN_07500, RhiXN_07851, RhiXN_07853, RhiXN_07873, RhiXN_11713; galacturan 1,4-alpha-galacturonidase: RhiXN_00659, RhiXN_06958, RhiXN_08696, RhiXN_08697, RhiXN_10581.
Pectate <=> 4-(4-Deoxy-alpha-D-gluc-4-enuronosyl)-D-galacturonate. Pectate <=> 4-(4-Deoxy-alpha-D-gluc-4-enuronosyl)-D-galacturonate + Pectate (R02361, EC 4.2.2.2). Catalysed by pectate lyase: RhiXN_00443, RhiXN_01339, RhiXN_03371, RhiXN_04604, RhiXN_06185, RhiXN_07911, RhiXN_08870, RhiXN_08872, RhiXN_08880, RhiXN_10262, RhiXN_10313; pectate lyase: RhiXN_03071, RhiXN_03074, RhiXN_03409, RhiXN_03465, RhiXN_03747, RhiXN_05639, RhiXN_07025, RhiXN_07026, RhiXN_07047, RhiXN_07048, RhiXN_07053, RhiXN_07055, RhiXN_07064, RhiXN_07830, RhiXN_10470, RhiXN_10481, RhiXN_10486, RhiXN_10487, RhiXN_10510, RhiXN_10511, RhiXN_11454, RhiXN_11583, RhiXN_11592, RhiXN_11593, RhiXN_11594, RhiXN_11627, RhiXN_11642, RhiXN_11701, RhiXN_11736, RhiXN_11750.
Phosphatidylethanolamine <=> Phosphatidate. Phosphatidylethanolamine + H2O <=> Ethanolamine + Phosphatidate (R02051, EC 3.1.4.4). Catalysed by phospholipase D1/2: RhiXN_01955, RhiXN_03557, RhiXN_07849.
Phosphatidylethanolamine <=> Phosphatidylserine. Phosphatidylethanolamine + L-Serine <=> Phosphatidylserine + Ethanolamine (R07376, EC 2.7.8.29). Catalysed by phosphatidylserine synthase 2: RhiXN_09176.
D-Glucose 6-phosphate <=> D-Glucose. ATP + D-Glucose <=> ADP + D-Glucose 6-phosphate (R00299, EC 2.7.1.1). Catalysed by hexokinase: RhiXN_00609.
D-Glucose 6-phosphate <=> D-Fructose 6-phosphate (R00771, EC 5.3.1.9). Catalysed by glucose-6-phosphate isomerase: RhiXN_05145.
D-Glucose 6-phosphate <=> 1D-myo-Inositol 3-phosphate (R07324, EC 5.5.1.4). Catalysed by myo-inositol-1-phosphate synthase: RhiXN_10028.
D-Ornithine <=> 5-Amino-2-oxopentanoic acid. D-Ornithine + H2O + Oxygen <=> 5-Amino-2-oxopentanoic acid + Ammonia + Hydrogen peroxide (R02457, EC 1.4.3.3). Catalysed by D-amino-acid oxidase: RhiXN_08683.
D-Ornithine <=> D-Arginine. D-Arginine + H2O <=> D-Ornithine + Urea (R02458, EC 3.5.3.10). Catalysed by guanidinobutyrase / D-arginase: RhiXN_04307, RhiXN_04370.
Lactosylceramide sulfate <=> Gangliotriaosylceramide-II3 sulfate. Gangliotriaosylceramide-II3 sulfate + H2O <=> Lactosylceramide sulfate + N-Acetyl-D-galactosamine (R12963, EC 3.2.1.52). Catalysed by hexosaminidase: RhiXN_09140.
Glutathione <=> Cys-Gly. Glutathione + H2O <=> Cys-Gly + L-Glutamate (R00494, EC 3.4.19.13). Catalysed by gamma-glutamyltranspeptidase / glutathione hydrolase: RhiXN_00918; gamma-glutamyltranspeptidase / glutathione hydrolase / leukotriene-C4 hydrolase: RhiXN_06473.
Cys-Gly <=> Glycine + L-Cysteine. Cys-Gly + H2O <=> L-Cysteine + Glycine (R00899, EC 3.4.13.-). Catalysed by Cys-Gly metallodipeptidase DUG1: RhiXN_10697, RhiXN_10698.
Glutathione <=> (5-L-Glutamyl)-L-amino acid. Glutathione + L-Amino acid <=> Cys-Gly + (5-L-Glutamyl)-L-amino acid (R01262, EC 2.3.2.2). Catalysed by gamma-glutamyltranspeptidase / glutathione hydrolase: RhiXN_00918; gamma-glutamyltranspeptidase / glutathione hydrolase / leukotriene-C4 hydrolase: RhiXN_06473.
Glutathione <=> R-S-Glutathione. RX + Glutathione <=> Halide + R-S-Glutathione (R03522, EC 2.5.1.18). Catalysed by glutathione S-transferase: RhiXN_01595, RhiXN_02961, RhiXN_04365, RhiXN_05022, RhiXN_06111, RhiXN_06134, RhiXN_08327, RhiXN_08328, RhiXN_09919, RhiXN_09965, RhiXN_11158, RhiXN_11235; glutathione S-transferase kappa 1: RhiXN_04110.
R-S-Glutathione <=> R-S-Cysteinylglycine. R-S-Glutathione + H2O <=> R-S-Cysteinylglycine + L-Glutamate (R03916, EC 2.3.2.2). Catalysed by gamma-glutamyltranspeptidase / glutathione hydrolase: RhiXN_00918; gamma-glutamyltranspeptidase / glutathione hydrolase / leukotriene-C4 hydrolase: RhiXN_06473.
R-S-Cysteinylglycine <=> S-Substituted L-cysteine. R-S-Cysteinylglycine + H2O <=> S-Substituted L-cysteine + Glycine (R04951, EC 3.4.13.-). Catalysed by Cys-Gly metallodipeptidase DUG1: RhiXN_10697, RhiXN_10698.
Glutathione disulfide <=> Glutathione. 2 Glutathione + NADP+ <=> Glutathione disulfide + NADPH + H+ (R00115, EC 1.8.1.7). Catalysed by glutathione reductase (NADPH): RhiXN_01817.
Glutathione <=> 5-Oxoproline + Cys-Gly. Glutathione <=> Cys-Gly + 5-Oxoproline (R11861, EC 4.3.2.7). Catalysed by glutathione-specific gamma-glutamylcyclotransferase: RhiXN_01072.
Glutathione disulfide <=> Glutathione. Pyrimidodiazepine + Glutathione disulfide + H2O <=> 6-Pyruvoyltetrahydropterin + 2 Glutathione (R03984, EC 1.5.4.1). Catalysed by pyrimidodiazepine synthase: RhiXN_01595.
Glutathione disulfide <=> Glutathione. 2 Glutathione + ROOH <=> Glutathione disulfide + H2O + ROH (R12578, EC 1.11.1.27). Catalysed by glutaredoxin/glutathione-dependent peroxiredoxin: RhiXN_00990.
Peptide <=> L-Proline. Peptide + H2O <=> L-Proline + Peptide (R00135, EC 3.4.11.5). Catalysed by proline iminopeptidase: RhiXN_03216.
Pyridoxal <=> Pyridoxal phosphate. Pyridoxal phosphate + H2O <=> Pyridoxal + Orthophosphate (R00173, EC 3.1.3.74). Catalysed by pyridoxal phosphate phosphatase PHOSPHO2: RhiXN_06435.
P1,P3-Bis(5'-adenosyl) triphosphate <=> ADP. P1,P3-Bis(5'-adenosyl) triphosphate + H2O <=> ADP + AMP (R00187, EC 3.6.1.29). Catalysed by bis(5'-adenosyl)-triphosphatase: RhiXN_09824.
4-Hydroxy-2-oxoglutarate <=> Glyoxylate. 4-Hydroxy-2-oxoglutarate <=> Pyruvate + Glyoxylate (R00470, EC 4.1.3.16). Catalysed by 4-hydroxy-2-oxoglutarate aldolase: RhiXN_03260.
L-Asparagine <=> L-Aspartate. L-Asparagine + H2O <=> L-Aspartate + Ammonia (R00485, EC 3.5.1.1). Catalysed by L-asparaginase: RhiXN_02990.
Formamide <=> Ammonia. Formamide + H2O <=> Formate + Ammonia (R00524, EC 3.5.1.49). Catalysed by formamidase: RhiXN_02619.
Nitrile <=> Ammonia. Nitrile + 2 H2O <=> Carboxylate + Ammonia (R00540, EC 3.5.5.1). Catalysed by nitrilase: RhiXN_03289.
L-Asparagine <=> L-Aspartate. ATP + L-Aspartate + L-Glutamine + H2O <=> AMP + Diphosphate + L-Asparagine + L-Glutamate (R00578, EC 6.3.5.4). Catalysed by asparagine synthase (glutamine-hydrolysing): RhiXN_01572.
ITP <=> IDP. ITP + H2O <=> IDP + Orthophosphate (R00719, EC 3.6.1.5). Catalysed by Golgi apyrase: RhiXN_04466.

This pathway is Metabolic pathways - Rhizoctonia solani.
KEGG pathway rsx01100
